# Valine, leucine and isoleucine degradation - Solibacillus silvestris DSM 12223
KEGG pathway ssil00280
Organism: Solibacillus silvestris DSM 12223 (Prokaryotes > Bacteria > Bacilli > Solibacillus)
Projected from a reference pathway through KEGG orthologs, so not all of it need apply to this organism.
Class: Metabolism > Amino acid metabolism

Leucine degradation, leucine => acetoacetate + acetyl-CoA (module M00036, partly present):
Step 1: L-Leucine <=> 4-Methyl-2-oxopentanoate. L-Leucine + 2-Oxoglutarate <=> 4-Methyl-2-oxopentanoate + L-Glutamate (R01090, EC 2.6.1.42). Catalysed by branched-chain amino acid aminotransferase: SOLI23_04490.
Step 2: 4-Methyl-2-oxopentanoate + Enzyme N6-(lipoyl)lysine => [Dihydrolipoyllysine-residue (2-methylpropanoyl)transferase] S-(3-methylbutanoyl)dihydrolipoyllysine. 4-Methyl-2-oxopentanoate + Thiamin diphosphate <=> 3-Methyl-1-hydroxybutyl-ThPP + CO2 (R07601, EC 1.2.4.4). Catalysed by 2-oxoisovalerate dehydrogenase E1 component subunit alpha: SOLI23_10210; 2-oxoisovalerate dehydrogenase E1 component subunit beta: SOLI23_10205. Then: 3-Methyl-1-hydroxybutyl-ThPP + Enzyme N6-(lipoyl)lysine <=> [Dihydrolipoyllysine-residue (2-methylpropanoyl)transferase] S-(3-methylbutanoyl)dihydrolipoyllysine + Thiamin diphosphate (R07602, EC 1.2.4.4). Catalysed by 2-oxoisovalerate dehydrogenase E1 component subunit alpha: SOLI23_10210; 2-oxoisovalerate dehydrogenase E1 component subunit beta: SOLI23_10205.
Step 3: [Dihydrolipoyllysine-residue (2-methylpropanoyl)transferase] S-(3-methylbutanoyl)dihydrolipoyllysine => 3-Methylbutanoyl-CoA + Enzyme N6-(dihydrolipoyl)lysine. 3-Methylbutanoyl-CoA + Enzyme N6-(dihydrolipoyl)lysine <=> CoA + [Dihydrolipoyllysine-residue (2-methylpropanoyl)transferase] S-(3-methylbutanoyl)dihydrolipoyllysine (R04097, EC 2.3.1.168). Catalysed by 2-oxoisovalerate dehydrogenase E2 component (dihydrolipoyl transacylase): SOLI23_10200.
Step 4: Enzyme N6-(dihydrolipoyl)lysine => Enzyme N6-(lipoyl)lysine. Enzyme N6-(dihydrolipoyl)lysine + NAD+ <=> Enzyme N6-(lipoyl)lysine + NADH + H+ (R07618, EC 1.8.1.4). Catalysed by dihydrolipoyl dehydrogenase: SOLI23_02810, SOLI23_05145, SOLI23_10215.
Step 5: From the product of step 3: 3-Methylbutanoyl-CoA => 3-Methylcrotonyl-CoA. 3-Methylbutanoyl-CoA + FAD <=> 3-Methylcrotonyl-CoA + FADH2 (R04095, EC 1.3.8.7). Catalysed by acyl-CoA dehydrogenase: SOLI23_04310, SOLI23_05455, SOLI23_13735, SOLI23_15750, SOLI23_18385.
Step 6: 3-Methylcrotonyl-CoA => 3-Methylglutaconyl-CoA. Reaction R04138. No gene is listed for this step.
Step 7: 3-Methylglutaconyl-CoA <=> (S)-3-Hydroxy-3-methylglutaryl-CoA. Reaction R02085. No gene is listed for this step.
Step 8: (S)-3-Hydroxy-3-methylglutaryl-CoA => Acetoacetate. (S)-3-Hydroxy-3-methylglutaryl-CoA <=> Acetyl-CoA + Acetoacetate (R01360, EC 4.1.3.4). Catalysed by hydroxymethylglutaryl-CoA lyase: SOLI23_18390.

Propanoyl-CoA metabolism, propanoyl-CoA => succinyl-CoA (module M00741, partly present):
Step 1: Propanoyl-CoA => (S)-Methylmalonyl-CoA. ATP + Propanoyl-CoA + HCO3- <=> ADP + Orthophosphate + (S)-Methylmalonyl-CoA (R01859, EC 6.4.1.3). Catalysed by propionyl-CoA carboxylase beta subunit: SOLI23_10165.
Step 2: (S)-Methylmalonyl-CoA <=> (R)-Methylmalonyl-CoA. (R)-Methylmalonyl-CoA <=> (S)-Methylmalonyl-CoA (R02765, EC 5.1.99.1). Catalysed by methylmalonyl-CoA/ethylmalonyl-CoA epimerase: SOLI23_10170.
Step 3: (R)-Methylmalonyl-CoA <=> Succinyl-CoA (R00833, EC 5.4.99.2). Catalysed by methylmalonyl-CoA mutase: SOLI23_10190, SOLI23_10195.

Further reactions:
L-Leucine <=> 4-Methyl-2-oxopentanoate. L-Leucine + H2O + NAD+ <=> 4-Methyl-2-oxopentanoate + Ammonia + NADH + H+ (R01088, EC 1.4.1.9). Catalysed by leucine dehydrogenase: SOLI23_10220.
3-Methyl-2-oxobutanoic acid + Thiamin diphosphate => 2-Methyl-1-hydroxypropyl-ThPP. 3-Methyl-2-oxobutanoic acid + Thiamin diphosphate <=> 2-Methyl-1-hydroxypropyl-ThPP + CO2 (R07599, EC 1.2.4.4). Catalysed by 2-oxoisovalerate dehydrogenase E1 component subunit alpha: SOLI23_10210; 2-oxoisovalerate dehydrogenase E1 component subunit beta: SOLI23_10205.
2-Methyl-1-hydroxypropyl-ThPP + Enzyme N6-(lipoyl)lysine <=> [Dihydrolipoyllysine-residue (2-methylpropanoyl)transferase] S-(2-methylpropanoyl)dihydrolipoyllysine + Thiamin diphosphate (R07600, EC 1.2.4.4). Catalysed by 2-oxoisovalerate dehydrogenase E1 component subunit alpha: SOLI23_10210; 2-oxoisovalerate dehydrogenase E1 component subunit beta: SOLI23_10205.
(S)-3-Methyl-2-oxopentanoic acid + Thiamin diphosphate => 2-Methyl-1-hydroxybutyl-ThPP. (S)-3-Methyl-2-oxopentanoic acid + Thiamin diphosphate <=> 2-Methyl-1-hydroxybutyl-ThPP + CO2 (R07603, EC 1.2.4.4). Catalysed by 2-oxoisovalerate dehydrogenase E1 component subunit alpha: SOLI23_10210; 2-oxoisovalerate dehydrogenase E1 component subunit beta: SOLI23_10205.
Enzyme N6-(lipoyl)lysine + 2-Methyl-1-hydroxybutyl-ThPP => [Dihydrolipoyllysine-residue (2-methylpropanoyl)transferase] S-(2-methylbutanoyl)dihydrolipoyllysine + Thiamin diphosphate. 2-Methyl-1-hydroxybutyl-ThPP + Enzyme N6-(lipoyl)lysine <=> [Dihydrolipoyllysine-residue (2-methylpropanoyl)transferase] S-(2-methylbutanoyl)dihydrolipoyllysine + Thiamin diphosphate (R07604, EC 1.2.4.4). Catalysed by 2-oxoisovalerate dehydrogenase E1 component subunit alpha: SOLI23_10210; 2-oxoisovalerate dehydrogenase E1 component subunit beta: SOLI23_10205.
[Dihydrolipoyllysine-residue (2-methylpropanoyl)transferase] S-(2-methylbutanoyl)dihydrolipoyllysine => (S)-2-Methylbutanoyl-CoA + Enzyme N6-(dihydrolipoyl)lysine. (S)-2-Methylbutanoyl-CoA + Enzyme N6-(dihydrolipoyl)lysine <=> CoA + [Dihydrolipoyllysine-residue (2-methylpropanoyl)transferase] S-(2-methylbutanoyl)dihydrolipoyllysine (R03174, EC 2.3.1.168). Catalysed by 2-oxoisovalerate dehydrogenase E2 component (dihydrolipoyl transacylase): SOLI23_10200.
(S)-2-Methylbutanoyl-CoA => 2-Methylbut-2-enoyl-CoA. (S)-2-Methylbutanoyl-CoA + Acceptor <=> 2-Methylbut-2-enoyl-CoA + Reduced acceptor (R03172, EC 1.3.8.1, 1.3.8.7). Catalysed by butyryl-CoA dehydrogenase: SOLI23_01410; acyl-CoA dehydrogenase: SOLI23_04310, SOLI23_05455, SOLI23_13735, SOLI23_15750, SOLI23_18385.
2-Methylacetoacetyl-CoA => Propanoyl-CoA + Acetyl-CoA. Propanoyl-CoA + Acetyl-CoA <=> CoA + 2-Methylacetoacetyl-CoA (R00927, EC 2.3.1.16). Catalysed by acetyl-CoA acyltransferase: SOLI23_05450, SOLI23_13320.
Acetyl-CoA <=> Acetoacetyl-CoA. 2 Acetyl-CoA <=> CoA + Acetoacetyl-CoA (R00238, EC 2.3.1.16, 2.3.1.9). Catalysed by acetyl-CoA C-acetyltransferase: SOLI23_01395, SOLI23_04575, SOLI23_05460, SOLI23_09585, SOLI23_13785; acetyl-CoA acyltransferase: SOLI23_05450, SOLI23_13320.
[Dihydrolipoyllysine-residue (2-methylpropanoyl)transferase] S-(2-methylpropanoyl)dihydrolipoyllysine => 2-Methylpropanoyl-CoA + Enzyme N6-(dihydrolipoyl)lysine. 2-Methylpropanoyl-CoA + Enzyme N6-(dihydrolipoyl)lysine <=> CoA + [Dihydrolipoyllysine-residue (2-methylpropanoyl)transferase] S-(2-methylpropanoyl)dihydrolipoyllysine (R02662, EC 2.3.1.168). Catalysed by 2-oxoisovalerate dehydrogenase E2 component (dihydrolipoyl transacylase): SOLI23_10200.
2-Methylpropanoyl-CoA => 2-Methylprop-2-enoyl-CoA. 2-Methylpropanoyl-CoA + Acceptor <=> 2-Methylprop-2-enoyl-CoA + Reduced acceptor (R02661, EC 1.3.8.1, 1.3.8.7). Catalysed by butyryl-CoA dehydrogenase: SOLI23_01410; acyl-CoA dehydrogenase: SOLI23_04310, SOLI23_05455, SOLI23_13735, SOLI23_15750, SOLI23_18385.
(S)-Methylmalonate semialdehyde => Methylmalonate. (S)-Methylmalonate semialdehyde + NAD+ + H2O <=> Methylmalonate + NADH + H+ (R03869, EC 1.2.1.3). Catalysed by aldehyde dehydrogenase (NAD+): SOLI23_02560, SOLI23_06025, SOLI23_09390, SOLI23_10005.
Acetoacetate <=> Acetoacetyl-CoA. Succinyl-CoA + Acetoacetate <=> Succinate + Acetoacetyl-CoA (R00410, EC 2.8.3.5). Catalysed by 3-oxoacid CoA-transferase subunit A: SOLI23_00685, SOLI23_06400, SOLI23_14090; 3-oxoacid CoA-transferase subunit B: SOLI23_00690, SOLI23_06395, SOLI23_14085.
L-Valine <=> 3-Methyl-2-oxobutanoic acid. L-Valine + 2-Oxoglutarate <=> 3-Methyl-2-oxobutanoic acid + L-Glutamate (R01214, EC 2.6.1.42). Catalysed by branched-chain amino acid aminotransferase: SOLI23_04490.
L-Valine <=> 3-Methyl-2-oxobutanoic acid. L-Valine + H2O + NAD+ <=> 3-Methyl-2-oxobutanoic acid + Ammonia + NADH + H+ (R01434, EC 1.4.1.9). Catalysed by leucine dehydrogenase: SOLI23_10220.
2-Methyl-3-oxopropanoate => Propanoyl-CoA. 2-Methyl-3-oxopropanoate + CoA + NAD+ <=> Propanoyl-CoA + CO2 + NADH + H+ (R00922, EC 1.2.1.27). Catalysed by malonate-semialdehyde dehydrogenase (acetylating) / methylmalonate-semialdehyde dehydrogenase: SOLI23_14915.
L-Isoleucine <=> (S)-3-Methyl-2-oxopentanoic acid. L-Isoleucine + 2-Oxoglutarate <=> (S)-3-Methyl-2-oxopentanoic acid + L-Glutamate (R02199, EC 2.6.1.42). Catalysed by branched-chain amino acid aminotransferase: SOLI23_04490.
